AGORA2 Salmonella enterica subsp enterica serovar Enteritidis str 629164 37: Pyruvate metabolism
Organism: Salmonella enterica subsp enterica serovar Enteritidis str 629164 37
24 reactions and 33 genes.

- Aminoacetaldehyde + H2O + NAD+ ⇌ Glycine + 2 H+ + NADH in the cytosol. aldehyde dehydrogenase (aminoacetaldehyde, nad[c]) (EC 1.2.1.3), encoded by SEEE6437_RS36420.
- CO2 + NADH + Succinyl-CoA → 2-Oxoglutarate + CoA + NAD+ in the cytosol. 2-Oxogluterate synthase (EC 1.2.4.2, 1.8.1.4, 2.3.1.61), encoded by SEEE6437_RS39380 or SEEE6437_RS39385.
- D-Glyceraldehyde + H+ + NADH ⇌ Glycerol + NAD+ in the cytosol. alcohol dehydrogenase (glycerol) (EC 1.1.1.1), encoded by SEEE6437_RS41450 or SEEE6437_RS40450 or SEEE6437_RS37870.
- H2O + (S)-lactaldehyde + NAD+ → 2 H+ + L-lactate + NADH in the cytosol. Lactaldehyde Dehydrogenase (EC 1.2.1.22), encoded by SEEE6437_RS42670 or SEEE6437_RS39965.
- 2 Ferricytochrome c + L-lactate → 2 Ferrocytochrome C + 2 H+ + Pyruvate in the cytosol. L-Lactate dehydrogenase, irreversible, encoded by SEEE6437_RS42015.
- D-lactate + NAD+ ⇌ H+ + NADH + Pyruvate in the cytosol. D-Lactate Dehydrogenase (EC 1.1.1.28), encoded by SEEE6437_RS28370 or SEEE6437_RS41045.
- CoA + Pyruvate → Acetyl-CoA + Formate in the cytosol. pyruvate formate lyase (EC 2.3.1.54), encoded by (SEEE6437_RS45890 or SEEE6437_RS40320 or SEEE6437_RS27505 or SEEE6437_RS33275) or (SEEE6437_RS45900 or SEEE6437_RS40325 or SEEE6437_RS33280).
- Acetaldehyde + CoA + NAD+ ⇌ Acetyl-CoA + H+ + NADH in the cytosol. acetaldehyde dehydrogenase (acetylating) (EC 1.2.1.10), encoded by SEEE6437_RS40450 or SEEE6437_RS24810.
- Acetyl-CoA + Carboxybiotin-carboxyl-carrier protein → Holocarboxylase (biotin covalent bound to Lys residue of apoC) + Malonyl-CoA in the cytosol. Acetyl-CoA:carbon-dioxide ligase (ADP-forming) (EC 6.4.1.2), encoded by SEEE6437_RS26880 and SEEE6437_RS34800.
- Acetyl-CoA + CO2 + Reduced ferredoxin ⇌ CoA + Oxidized ferredoxin + H+ + Pyruvate in the cytosol. Pyruvate-flavodoxin oxidoreductase (EC 1.2.7.-) (EC 1.2.7.1), encoded by SEEE6437_RS41030.
- H2O + Pyruvate + Ubiquinone-8 → Acetate + CO2 + Ubiquinol-8 in the cytosol. pyruvate oxidase (EC 1.2.2.2), encoded by SEEE6437_RS33545.
- Acetate + ATP ⇌ Acetyl phosphate + ADP in the cytosol. acetate kinase (EC 2.7.2.1), encoded by SEEE6437_RS27510 or SEEE6437_RS27020.
- Acetyl phosphate + H2O → Acetate + H+ + phosphate in the cytosol. acylphosphatase (2) (EC 3.6.1.7), encoded by SEEE6437_RS45550.
- Acetyl-CoA + phosphate ⇌ Acetyl phosphate + CoA in the cytosol. phosphotransacetylase (EC 2.3.1.8), encoded by SEEE6437_RS27015.
- H+ + Pyruvate → Acetaldehyde + CO2 in the cytosol. pyruvate decarboxylase (EC 4.1.1.1), encoded by SEEE6437_RS26660.
- L-lactate + Ubiquinone-8 → Pyruvate + Ubiquinol-8 in the cytosol. L-Lactate dehydrogenase (ubiquinone) (EC 1.1.2.3), encoded by SEEE6437_RS42015.
- L-lactate + Menaquinone 8 → Menaquinol 8 + Pyruvate in the cytosol. L-Lactate dehydrogenase (menaquinone) (EC 1.1.2.3), encoded by SEEE6437_RS42015.
- L-malate + NADP+ → CO2 + NADPH + Pyruvate in the cytosol. Malic Enzyme (NADP) (EC 1.1.1.40), encoded by SEEE6437_RS24770.
- Dihydroxyacetone phosphate → methylglyoxal + phosphate in the cytosol. Methylglyoxal Synthase (EC 4.2.3.3), encoded by SEEE6437_RS45585.
- Reduced glutathione + methylglyoxal → (R)-S-lactoylglutathionate(1-) in the cytosol. Lactoylglutathione Lyase (EC 4.4.1.5), encoded by SEEE6437_RS29465.
- H2O + (R)-S-lactoylglutathionate(1-) → Reduced glutathione + H+ + D-lactate in the cytosol. Hydroxyacylglutathione Hydrolase (EC 3.1.2.6), encoded by SEEE6437_RS31030.
- 2 Ferricytochrome c + D-lactate → 2 Ferrocytochrome C + 2 H+ + Pyruvate in the cytosol. D-Lactate dehydrogenase irreversible (EC 1.1.2.4, 1.1.2.5), encoded by SEEE6437_RS28370 or SEEE6437_RS41045.
- D-lactate + Ubiquinone-8 → Pyruvate + Ubiquinol-8 in the cytosol. D-lactate dehydrogenase (EC 1.1.2.4), encoded by SEEE6437_RS28370 or SEEE6437_RS41045.
- H+ + Oxaloacetate + phosphate ⇌ CO2 + H2O + Phosphoenolpyruvate in the cytosol. phosphoenolpyruvate carboxylase, reversible (EC 4.1.1.31), encoded by SEEE6437_RS40345.